One subsystem of SRR9219961.asm1 (Gibbons-Lab/2021_microbiome_course_data), a genome-scale metabolic model of an organism or community that the file does not name: 28 reactions and 13 genes.
The model file names no subsystems; reactions are grouped by the subsystem or pathway that their identifiers have in BiGG, VMH, KEGG or MetaCyc, so a group may be only a fragment of its pathway.

1. D-alanine-D-alanine dipeptidase, EC 3.4.13.22
   D-Alanyl-D-alanine + H2O => 2 D-Alanine  (cytosol)
   Genes: k141_13_2 or k141_71_11

2. L-alanyl-gamma-L-glutamate peptidase, EC 3.4.13.18
   L-alanine-L-glutamate + H2O => L-Alanine + L-Glutamate  (cytosol)

3. Murein D,D-endopeptidase (murein5px4p) (periplasm)
   H2O + Two disacharide linked murein units, pentapeptide crosslinked tetrapeptide (A2pm->D-ala) (middle of chain) => Two linked disacharide pentapeptide and tetrapeptide murein units (uncrosslinked, middle of chain)  (periplasm)
   Genes: k141_13_2

4. Murein D,D-endopeptidase (murein4px4px4p) (periplasm)
   H2O + Three disacharide linked murein units (tetrapeptide crosslinked tetrapeptide (A2pm->D-ala) & tetrapeptide corsslinked tetrapeptide (A2pm->D-ala)) (middle of chain) => Three disacharide linked murein units (tetrapeptide crosslinked tetrapeptide (A2pm->D-ala), one uncrosslinked tetrapaptide) (middle of chain)  (periplasm)
   Genes: k141_13_2

5. Murein lytic transglycosylase (murein4px4p4p) (periplasm)
   Three disacharide linked murein units (tetrapeptide crosslinked tetrapeptide (A2pm->D-ala), one uncrosslinked tetrapaptide) (middle of chain) => N-Acetyl-D-glucosamine(anhydrous)N-Acetylmuramyl-tetrapeptide + Two disacharide linked murein units, tetrapeptide corsslinked tetrapeptide (A2pm->D-ala) (middle of chain)  (periplasm)
   Genes: k141_62_1

6. N-Acetyl-D-glucosamine(anhydrous)N-Acetylmuramyl-tetrapeptide amidase (periplasm)
   N-Acetyl-D-glucosamine(anhydrous)N-Acetylmuramyl-tetrapeptide + H2O => L-alanine-D-glutamate-meso-2,6-diaminoheptanedioate-D-alanine + N-Acetyl-D-glucosamine(anhydrous)N-Acetylmuramic acid  (periplasm)
   Genes: k141_120_53

7. Tetrapeptide (LalaDgluMdapDala) transport via ABC system (periplasm)
   L-alanine-D-glutamate-meso-2,6-diaminoheptanedioate-D-alanine [periplasm] + ATP [cytosol] + H2O [cytosol] => L-alanine-D-glutamate-meso-2,6-diaminoheptanedioate-D-alanine [cytosol] + ADP [cytosol] + H+ [cytosol] + Phosphate [cytosol]
   Genes: (k141_237_33 and k141_237_34 and k141_237_35 and k141_237_36) or (k141_237_31 and k141_237_33 and k141_237_34 and k141_237_35 and k141_237_36)

8. UDP-N-acetylmuramate:L-alanyl-gamma-D-glutamyl-meso-diaminopimelate-D-alanine ligase
   L-alanine-D-glutamate-meso-2,6-diaminoheptanedioate-D-alanine + ATP + UDP-N-acetylmuramate => ADP + H+ + Phosphate + UDP-N-acetylmuramoyl-L-alanyl-D-gamma-glutamyl-meso-2,6-diaminopimelate-D-alanine  (cytosol)
   Genes: k141_156_42

9. UDP-N-acetylmuramoyl-L-alanyl-D-gamma-glutamyl-meso-2,6-diaminopimelate-D-alanine L,D-carboxypeptidase
   H2O + UDP-N-acetylmuramoyl-L-alanyl-D-gamma-glutamyl-meso-2,6-diaminopimelate-D-alanine => D-Alanine + UDP-N-acetylmuramoyl-L-alanyl-D-gamma-glutamyl-meso-2,6-diaminopimelate  (cytosol)

10. GlcNAc-anhMurNAc tetrapeptide transport in via proton symport (periplasm)
   N-Acetyl-D-glucosamine(anhydrous)N-Acetylmuramyl-tetrapeptide [periplasm] + H+ [periplasm] => N-Acetyl-D-glucosamine(anhydrous)N-Acetylmuramyl-tetrapeptide [cytosol] + H+ [cytosol]

11. N-Acetyl-D-glucosamine(anhydrous)N-Acetylmuramyl-tetrapeptide amidase
   N-Acetyl-D-glucosamine(anhydrous)N-Acetylmuramyl-tetrapeptide + H2O => L-alanine-D-glutamate-meso-2,6-diaminoheptanedioate-D-alanine + N-Acetyl-D-glucosamine(anhydrous)N-Acetylmuramic acid  (cytosol)
   Genes: k141_120_53

12. N-Acetyl-D-glucosamine(anhydrous)N-Acetylmuramyl beta -1,4-N-acetylglucosaminidase
   N-Acetyl-D-glucosamine(anhydrous)N-Acetylmuramic acid + H2O => N-Acetyl-D-glucosamine + 1,6-anhydrous-N-Acetylmuramate  (cytosol)

13. N-acetylglucosamine kinase, EC 2.7.1.59
   N-Acetyl-D-glucosamine + ATP => N-Acetyl-D-glucosamine 6-phosphate + ADP + H+  (cytosol)
   Genes: k141_41_6

14. 1,6-anhydrous-N-Acetylmuramate kinase
   1,6-anhydrous-N-Acetylmuramate + ATP + H2O => N-acetylmuramate 6-phosphate + ADP + H+  (cytosol)

15. N-Acetyl-D-glucosamine(anhydrous)N-Acetylmuramyl-tetrapeptide beta -1,4-N-acetylglucosaminidase
   N-Acetyl-D-glucosamine(anhydrous)N-Acetylmuramyl-tetrapeptide + H2O => N-Acetyl-D-glucosamine + 1,6-anhydrous-N-Acetylmuramyl-tetrapeptide  (cytosol)

16. Anhydrous-N-Acetylmuramyl-tetrapeptide amidase
   1,6-anhydrous-N-Acetylmuramyl-tetrapeptide + H2O => L-alanine-D-glutamate-meso-2,6-diaminoheptanedioate-D-alanine + 1,6-anhydrous-N-Acetylmuramate  (cytosol)
   Genes: k141_120_53

17. Murein D,D-endopeptidase (murein4px4p) (periplasm)
   H2O + Two disacharide linked murein units, tetrapeptide corsslinked tetrapeptide (A2pm->D-ala) (middle of chain) => Two linked disacharide tetrapeptide murein units (uncrosslinked, middle of chain)  (periplasm)
   Genes: k141_13_2

18. Murein lytic transglycosylase (murein4p4p) (periplasm)
   Two linked disacharide tetrapeptide murein units (uncrosslinked, middle of chain) => 2 N-Acetyl-D-glucosamine(anhydrous)N-Acetylmuramyl-tetrapeptide  (periplasm)
   Genes: k141_62_1

19. Murein L,D-endopeptidase (murein5px3p) (periplasm)
   H2O + Two disacharide linked murein units, pentapeptide corsslinked tripeptide (A2pm->A2pm) (middle of chain) => Two linked disacharide pentapeptide and tripeptide murein units (uncrosslinked, middle of chain)  (periplasm)
   Genes: k141_217_55 or k141_57_23

20. Murein lytic transglycosylase (murein4p3p) (periplasm)
   Two linked disacharide tetrapeptide and tripeptide murein units (uncrosslinked, middle of chain) => N-Acetyl-D-glucosamine(anhydrous)N-Acetylmuramyl-tripeptide + N-Acetyl-D-glucosamine(anhydrous)N-Acetylmuramyl-tetrapeptide  (periplasm)
   Genes: k141_62_1

21. N-Acetyl-D-glucosamine(anhydrous)N-Acetylmuramyl-tripeptide amidase (periplasm)
   N-Acetyl-D-glucosamine(anhydrous)N-Acetylmuramyl-tripeptide + H2O => L-alanine-D-glutamate-meso-2,6-diaminoheptanedioate + N-Acetyl-D-glucosamine(anhydrous)N-Acetylmuramic acid  (periplasm)
   Genes: k141_120_53

22. Tripeptide (LalaDgluMdap) transport via ABC system (periplasm)
   L-alanine-D-glutamate-meso-2,6-diaminoheptanedioate [periplasm] + ATP [cytosol] + H2O [cytosol] => L-alanine-D-glutamate-meso-2,6-diaminoheptanedioate [cytosol] + ADP [cytosol] + H+ [cytosol] + Phosphate [cytosol]
   Genes: k141_237_31 and k141_237_33 and k141_237_34 and k141_237_35 and k141_237_36

23. UDP-N-acetylmuramate:L-alanyl-gamma-D-glutamyl-meso-diaminopimelate ligase
   L-alanine-D-glutamate-meso-2,6-diaminoheptanedioate + ATP + UDP-N-acetylmuramate => ADP + H+ + Phosphate + UDP-N-acetylmuramoyl-L-alanyl-D-gamma-glutamyl-meso-2,6-diaminopimelate  (cytosol)
   Genes: k141_156_42

24. GlcNAc-anhMurNAc tripeptide transport in via proton symport (periplasm)
   N-Acetyl-D-glucosamine(anhydrous)N-Acetylmuramyl-tripeptide [periplasm] + H+ [periplasm] => N-Acetyl-D-glucosamine(anhydrous)N-Acetylmuramyl-tripeptide [cytosol] + H+ [cytosol]

25. N-Acetyl-D-glucosamine(anhydrous)N-Acetylmuramyl-tripeptide amidase
   N-Acetyl-D-glucosamine(anhydrous)N-Acetylmuramyl-tripeptide + H2O => L-alanine-D-glutamate-meso-2,6-diaminoheptanedioate + N-Acetyl-D-glucosamine(anhydrous)N-Acetylmuramic acid  (cytosol)
   Genes: k141_120_53

26. N-Acetyl-D-glucosamine(anhydrous)N-Acetylmuramyl-tripeptide beta -1,4-N-acetylglucosaminidase
   N-Acetyl-D-glucosamine(anhydrous)N-Acetylmuramyl-tripeptide + H2O => N-Acetyl-D-glucosamine + 1,6-anhydrous-N-Acetylmuramyl-tripeptide  (cytosol)

27. Anhydrous-N-Acetylmuramyl-tripeptide amidase
   1,6-anhydrous-N-Acetylmuramyl-tripeptide + H2O => L-alanine-D-glutamate-meso-2,6-diaminoheptanedioate + 1,6-anhydrous-N-Acetylmuramate  (cytosol)
   Genes: k141_120_53

28. Murein lytic transglycosylase (murein3p3p) (periplasm)
   Two linked disacharide tripeptide murein units (uncrosslinked, middle of chain) => 2 N-Acetyl-D-glucosamine(anhydrous)N-Acetylmuramyl-tripeptide  (periplasm)
   Genes: k141_62_1

Subsystem: Murein Recycling